RA11 (SystemsBioinformatics/pub-data): cob(II)yrinate a,c-diamide biosynthesis II (late cobalt incorporation)
Organism: Pseudomonas putida KT2440
11 reactions and 10 genes.

reaction | equation | compartment | EC | gene rule | PMID
1.3.1.54-RXN: precorrin-6A reductase | precorrin-6B + NADP+ <-> precorrin-6A + NADPH + H+ | system | 1.3.1.54 | PP_4832 | -
UROPORIIIMETHYLTRANSA-RXN: uroporphyrin-III (C2)-methyltransferase;uroporphyrinogen-III (C2)-methyltransferase;uroporphyrinogen-III C-methyltransferase;S-adenosyl-L-methionine:uroporphyrinogen-III C-methyltransferase | S-adenosyl-L-methionine + uroporphyrinogen-III -> S-adenosyl-L-homocysteine + precorrin-1 + H+ | system | - | PP_2090 or PP_3999 | -
RXN-8675: S-adenosyl-L-methionine:precorrin-1 C-methyltransferase;uroporphyrinogen-III (C7)-methyltransferase;uroporphyrin-III (C7)-methyltransferase | precorrin-1 + S-adenosyl-L-methionine -> S-adenosyl-L-homocysteine + precorrin-2 | system | - | PP_2090 or PP_3999 | -
2.1.1.130-RXN: precorrin-2 (C20)-methyltransferase | precorrin-2 + S-adenosyl-L-methionine -> S-adenosyl-L-homocysteine + precorrin-3A + H+ | system | 2.1.1.130 | PP_4827 | -
RXN-13824: precorrin-6B (C15) methyltransferase | precorrin-6B + H+ + S-adenosyl-L-methionine -> S-adenosyl-L-homocysteine + CO2 + precorrin-7 | system | - | PP_4830 | 23042036
RXN-13826: precorrin-7 (C5) methyltransferase | precorrin-7 + S-adenosyl-L-methionine -> S-adenosyl-L-homocysteine + precorrin-8x + 2 H+ | system | - | PP_4830 | 23042036
5.4.1.2-RXN: precorrin-8x methylmutase | precorrin-8x + H+ <-> hydrogenobyrinate | system | 5.4.99.61 | PP_4828 | -
2.1.1.131-RXN: precorrin-3B (C17)-methyltransferase | precorrin-3B + S-adenosyl-L-methionine -> S-adenosyl-L-homocysteine + precorrin-4 + 2 H+ | system | 2.1.1.131 | PP_4826 | -
2.1.1.133-RXN: precorrin-4 (C11)-methyltransferase | precorrin-4 + S-adenosyl-L-methionine -> S-adenosyl-L-homocysteine + precorrin-5 + H+ | system | 2.1.1.133 | PP_3410 | -
R322-RXN: precorrin-5 (C1)-methyltransferase | precorrin-5 + S-adenosyl-L-methionine + H2O -> acetate + S-adenosyl-L-homocysteine + precorrin-6A + 2 H+ | system | 2.1.1.152 | PP_3763 | -
R342-RXN: cobaltochelatase | ATP + Co2+ + hydrogenobyrinate a,c-diamide + H2O -> ADP + cob(II)yrinate a,c-diamide + 3 H+ + phosphate | system | 6.6.1.2 | PP_3507 | -